Fatty acid synthesis in Veillonella parvula ATCC 17745
Subsystem of AGORA2 Veillonella parvula ATCC 17745, a genome-scale metabolic model of Veillonella parvula ATCC 17745, version 2.01. It holds 112 reactions and 5 genes.

1. 3-hydroxyacyl-CoA dehydratase (3-hydroxybutanoyl-CoA) (ECOAH1), EC 4.2.1.17
   (S)-3-hydroxybutanoyl-CoA(4-) <=> crotonoyl-CoA(4-) + H2O  (cytosol)
   Genes: WP_004695189.1
   MetaNetX MNXR1863

2. 3-hydroxyacyl-CoA dehydratase (3-hydroxyisobutyryl-CoA) (ECOAH12), EC 4.2.1.17
   2-Methylprop-2-enoyl-CoA + H2O => (S)-3-Hydroxyisobutyryl-CoA  (cytosol)
   Genes: WP_004695189.1
   MetaNetX MNXR32870

3. 3-hydroxyacyl-CoA dehydratase (3-hydroxyoctanoyl-CoA) (ECOAH3), EC 4.2.1.17
   (S)-3-Hydroxyoctanoyl-CoA <=> H2O + trans-Oct-2-enoyl-CoA  (cytosol)
   Genes: WP_004695189.1
   MetaNetX MNXR1867

4. 3-hydroxyacyl-CoA dehydratase (3-hydroxydecanoyl-CoA) (ECOAH4), EC 4.2.1.17
   (S)-3-Hydroxydecanoyl-CoA <=> trans-Dec-2-enoyl-CoA + H2O  (cytosol)
   Genes: WP_004695189.1
   MetaNetX MNXR1868

5. 3-hydroxyacyl-CoA dehydratase (3-hydroxydodecanoyl-CoA) (ECOAH5), EC 4.2.1.17
   (S)-3-Hydroxydodecanoyl-CoA <=> trans-Dodec-2-enoyl-CoA + H2O  (cytosol)
   Genes: WP_004695189.1
   MetaNetX MNXR1869

6. 3-hydroxyacyl-CoA dehydratase (3-hydroxytetradecanoyl-CoA) (ECOAH6), EC 4.2.1.17
   (S)-3-Hydroxytetradecanoyl-CoA <=> H2O + trans-Tetradec-2-enoyl-CoA  (cytosol)
   Genes: WP_004695189.1
   MetaNetX MNXR1870

7. 3-hydroxyacyl-CoA dehydratase (3-hydroxyhexadecanoyl-CoA) (ECOAH7), EC 4.2.1.17
   (S)-3-Hydroxyhexadecanoyl-CoA <=> H2O + trans-Hexadec-2-enoyl-CoA  (cytosol)
   Genes: WP_004695189.1
   MetaNetX MNXR1871

8. 2-Methylprop-2-enoyl-CoA (2-Methylbut-2-enoyl-CoA) (ECOAH9), EC 4.2.1.17
   2-methylcrotonoyl-CoA(4-) + H2O <=> (2S,3S)-3-hydroxy-2-methylbutanoyl-CoA(4-)  (cytosol)
   Genes: WP_004695189.1
   MetaNetX MNXR1873

9. Fatty-Acid- Coenzyme A Ligase (Tetradecanoate) (FACOAL140i), EC 6.2.1.3
   ATP + CoA + tetradecanoate (n-C14:0) => AMP + Diphosphate + Tetradecanoyl-CoA (n-C14:0CoA)  (cytosol)
   Genes: HMPREF1035_RS01345

10. C160 Fatty Acid Activation (FACOAL160i), EC 6.2.1.3
   ATP + CoA + Hexadecanoate (n-C16:0) => AMP + Palmitoyl-CoA (n-C16:0CoA) + Diphosphate  (cytosol)
   Genes: HMPREF1035_RS01345

11. Fatty-Acid- Coenzyme A Ligase (Hexadecenoate) (FACOAL161)
   ATP + CoA + Hexadecenoate (n-C16:1) <=> AMP + Hexadecenoyl-CoA (n-C16:1CoA) + Diphosphate  (cytosol)
   Genes: HMPREF1035_RS01345
   MetaNetX MNXR99156

12. C180 Fatty Acid Activation (FACOAL180i), EC 6.2.1.3
   ATP + CoA + octadecanoate (n-C18:0) => AMP + Diphosphate + Stearoyl-CoA (n-C18:0CoA)  (cytosol)
   Genes: HMPREF1035_RS01345

13. C181 Fatty Acid Activation (FACOAL181i), EC 6.2.1.3
   ATP + CoA + octadecenoate (n-C18:1) => AMP + Octadecenoyl-CoA (n-C18:1CoA) + Diphosphate  (cytosol)
   Genes: HMPREF1035_RS01345

14. fatty-acid--CoA ligase (ANTEISO15) (FACOALAI15), EC 6.2.1.3
   ATP + CoA + Fatty acid (Anteiso-C15:0) <=> fa4coa,Anteiso-C15:0 CoA Anteisopentadecanoyl-CoA + AMP + Diphosphate  (cytosol)
   Genes: HMPREF1035_RS01345
   MetaNetX MNXR27602

15. fatty-acid--CoA ligase (ANTEISO17) (FACOALAI17), EC 6.2.1.3
   ATP + CoA + Fatty acid (Anteiso-C17:0) <=> fa12coa,Anteiso-C17:0 CoA Anteisoheptadecanoyl-CoA + AMP + Diphosphate  (cytosol)
   Genes: HMPREF1035_RS01345
   MetaNetX MNXR27605

16. fatty-acid--CoA ligase (ISO14) (FACOALI14), EC 6.2.1.3
   ATP + CoA + Fatty acid (Iso-C14:0) <=> AMP + fa1coa,Iso-C14:0 CoA Isotetradecanoyl-CoA + Diphosphate  (cytosol)
   Genes: HMPREF1035_RS01345
   MetaNetX MNXR27601

17. fatty-acid--CoA ligase (ISO15) (FACOALI15), EC 6.2.1.3
   ATP + CoA + Fatty acid (Iso-C15:0) <=> AMP + fa3coa,Iso-C15:0 CoA Isopentadecanoyl-CoA + Diphosphate  (cytosol)
   Genes: HMPREF1035_RS01345
   MetaNetX MNXR27603

18. fatty-acid--CoA ligase (ISO16) (FACOALI16), EC 6.2.1.3
   ATP + CoA + Fatty acid (iso-C16:0) <=> AMP + fa6coa,Iso-C16:0 CoA Isohexadecanoyl-CoA + Diphosphate  (cytosol)
   Genes: HMPREF1035_RS01345
   MetaNetX MNXR27604

19. fatty-acid--CoA ligase (ISO17) (FACOALI17), EC 6.2.1.3
   ATP + CoA + Fatty acid (Iso-C17:0) <=> AMP + fa11coa, Iso-C17:0 CoA Isoheptadecanoyl-CoA + Diphosphate  (cytosol)
   Genes: HMPREF1035_RS01345
   MetaNetX MNXR27606

20. 3-hydroxyacyl-[acyl-carrier-protein] dehydratase (n-C10:0) (3HAD100), EC 4.2.1.59
   (R)-3-Hydroxydecanoyl-[acyl-carrier protein] => H2O + trans-Dec-2-enoyl-[acyl-carrier protein]  (cytosol)
   MetaNetX MNXR68167

21. enoyl-[acyl-carrier-protein] reductase (NADH) (n-C10:0) (EAR100x), EC 1.3.1.9
   H+ + NADH + trans-Dec-2-enoyl-[acyl-carrier protein] => Decanoyl-ACP (n-C10:0ACP) + NAD+  (cytosol)
   MetaNetX MNXR68768

22. 3-oxoacyl-[acyl-carrier-protein] synthase (n-C12:0) (3OAS120), EC 2.3.1.41
   Decanoyl-ACP (n-C10:0ACP) + H+ + Malonyl-[acyl-carrier protein] => 3-Oxododecanoyl-[acyl-carrier protein] + acyl carrier protein + CO2  (cytosol)
   Genes: HMPREF1035_RS01595 and HMPREF1035_RS01565
   MetaNetX MNXR81381

23. 3-oxoacyl-[acyl-carrier-protein] reductase (n-C12:0) (3OAR120), EC 1.1.1.100
   3-Oxododecanoyl-[acyl-carrier protein] + H+ + NADPH <=> (R)-3-Hydroxydodecanoyl-[acyl-carrier protein] + NADP+  (cytosol)
   Genes: HMPREF1035_RS01580
   MetaNetX MNXR68184

24. 3-hydroxyacyl-[acyl-carrier-protein] dehydratase (n-C12:0) (3HAD120), EC 4.2.1.59
   (R)-3-Hydroxydodecanoyl-[acyl-carrier protein] => H2O + trans-Dodec-2-enoyl-[acyl-carrier protein]  (cytosol)
   MetaNetX MNXR68168

25. enoyl-[acyl-carrier-protein] reductase (NADH) (n-C12:0) (EAR120x), EC 1.3.1.9
   H+ + NADH + trans-Dodec-2-enoyl-[acyl-carrier protein] => Dodecanoyl-ACP (n-C12:0ACP) + NAD+  (cytosol)
   MetaNetX MNXR68770

26. 3-oxoacyl-[acyl-carrier-protein] synthase (n-C14:0) (3OAS140), EC 2.3.1.41
   Dodecanoyl-ACP (n-C12:0ACP) + H+ + Malonyl-[acyl-carrier protein] => 3-Oxotetradecanoyl-[acyl-carrier protein] + acyl carrier protein + CO2  (cytosol)
   Genes: HMPREF1035_RS01595 and HMPREF1035_RS01565
   MetaNetX MNXR81382

27. 3-oxoacyl-[acyl-carrier-protein] reductase (n-C14:0) (3OAR140), EC 1.1.1.100
   3-Oxotetradecanoyl-[acyl-carrier protein] + H+ + NADPH <=> (R)-3-Hydroxytetradecanoyl-[acyl-carrier protein] + NADP+  (cytosol)
   Genes: HMPREF1035_RS01580
   MetaNetX MNXR68185

28. 3-hydroxyacyl-[acyl-carrier-protein] dehydratase (n-C14:0) (3HAD140), EC 4.2.1.59
   (R)-3-Hydroxytetradecanoyl-[acyl-carrier protein] => H2O + trans-Tetradec-2-enoyl-[acyl-carrier protein]  (cytosol)
   MetaNetX MNXR68170

29. enoyl-[acyl-carrier-protein] reductase (NADH) (n-C14:0) (EAR140x), EC 1.3.1.9
   H+ + NADH + trans-Tetradec-2-enoyl-[acyl-carrier protein] => Myristoyl-ACP (n-C14:0ACP) + NAD+  (cytosol)
   MetaNetX MNXR68773

30. 3-oxoacyl-[acyl-carrier-protein] synthase (n-C16:0) (3OAS160), EC 2.3.1.41
   H+ + Malonyl-[acyl-carrier protein] + Myristoyl-ACP (n-C14:0ACP) => 3-Oxohexadecanoyl-[acyl-carrier protein] + acyl carrier protein + CO2  (cytosol)
   Genes: HMPREF1035_RS01565 and HMPREF1035_RS01595
   MetaNetX MNXR81383

31. 3-oxoacyl-[acyl-carrier-protein] reductase (n-C16:0) (3OAR160), EC 1.1.1.100
   3-Oxohexadecanoyl-[acyl-carrier protein] + H+ + NADPH <=> R-3-hydroxypalmitoyl-[acyl-carrier protein] + NADP+  (cytosol)
   Genes: HMPREF1035_RS01580
   MetaNetX MNXR68186

32. 3-hydroxyacyl-[acyl-carrier-protein] dehydratase (n-C16:0) (3HAD160), EC 4.2.1.59
   R-3-hydroxypalmitoyl-[acyl-carrier protein] => H2O + trans-Hexadec-2-enoyl-[acyl-carrier protein]  (cytosol)
   MetaNetX MNXR68172

33. enoyl-[acyl-carrier-protein] reductase (NADH) (n-C16:0) (EAR160x), EC 1.3.1.9
   H+ + NADH + trans-Hexadec-2-enoyl-[acyl-carrier protein] => NAD+ + Palmitoyl-ACP (n-C16:0ACP)  (cytosol)
   MetaNetX MNXR74372

34. 3-oxoacyl-[acyl-carrier-protein] synthase (n-C18:0) (3OAS180), EC 2.3.1.41
   H+ + Malonyl-[acyl-carrier protein] + Palmitoyl-ACP (n-C16:0ACP) => 3-Oxooctadecanoyl-[acyl-carrier protein] + acyl carrier protein + CO2  (cytosol)
   Genes: HMPREF1035_RS01565 and HMPREF1035_RS01595
   MetaNetX MNXR79893

35. 3-oxoacyl-[acyl-carrier-protein] reductase (n-C18:0) (3OAR180), EC 1.1.1.100
   3-Oxooctadecanoyl-[acyl-carrier protein] + H+ + NADPH <=> (R)-3-Hydroxyoctadecanoyl-[acyl-carrier protein] + NADP+  (cytosol)
   Genes: HMPREF1035_RS01580
   MetaNetX MNXR27735

36. 3-hydroxyacyl-[acyl-carrier-protein] dehydratase (n-C18:0) (3HAD180), EC 4.2.1.59
   (R)-3-Hydroxyoctadecanoyl-[acyl-carrier protein] => H2O + trans-octadec-2-enoyl-[acyl-carrier protein]  (cytosol)
   MetaNetX MNXR27736

37. enoyl-[acyl-carrier-protein] reductase (NADH) (n-C18:0) (EAR180x), EC 1.3.1.9
   H+ + NADH + trans-octadec-2-enoyl-[acyl-carrier protein] => NAD+ + Octadecanoyl-ACP (n-C18:0ACP)  (cytosol)
   MetaNetX MNXR27738

38. Fatty-acyl-ACP synthase (n-C14:0ACP), reversed (FAS140ACPrev)
   acyl carrier protein + CO2 + H2O + Myristoyl-ACP (n-C14:0ACP) + 2 NADP+ => Dodecanoyl-ACP (n-C12:0ACP) + 3 H+ + Malonyl-[acyl-carrier protein] + 2 NADPH  (cytosol)
   MetaNetX MNXR55397

39. 3-oxoacyl-[acyl-carrier-protein] synthase (n-C10:0) (3OAS100), EC 2.3.1.41
   H+ + Malonyl-[acyl-carrier protein] + Octanoyl-ACP (n-C8:0ACP) => 3-Oxodecanoyl-[acyl-carrier protein] + acyl carrier protein + CO2  (cytosol)
   Genes: HMPREF1035_RS01595 and HMPREF1035_RS01565
   MetaNetX MNXR81380

40. 3-oxoacyl-[acyl-carrier-protein] reductase (n-C10:0) (3OAR100), EC 1.1.1.100
   3-Oxodecanoyl-[acyl-carrier protein] + H+ + NADPH <=> (R)-3-Hydroxydecanoyl-[acyl-carrier protein] + NADP+  (cytosol)
   Genes: HMPREF1035_RS01580
   MetaNetX MNXR68183

41. 10-methyl-undecanoyl-ACPmalonyl-[acyl-carrier-protein] C-acyltransferase (decarboxylating) (3OAS10M11), EC 2.3.1.41
   10-methyl-undecanoyl-ACP + H+ + Malonyl-[acyl-carrier protein] => 12-methyl-3-oxo-tridecanoyl-ACP + acyl carrier protein + CO2  (cytosol)
   Genes: HMPREF1035_RS01595 and HMPREF1035_RS01565
   MetaNetX MNXR47572

42. 12-methyl-3-oxo-tridecanoyl-ACPNADP+ oxidoreductase (3OAR12M13), EC 1.1.1.100
   12-methyl-3-oxo-tridecanoyl-ACP + H+ + NADPH <=> 12-methyl-3-hydroxy-tridecanoyl-ACP + NADP+  (cytosol)
   Genes: HMPREF1035_RS01580
   MetaNetX MNXR27700

43. 10-methyl-dodecanoyl-ACPmalonyl-[acyl-carrier-protein] C-acyltransferase (decarboxylating) (3OAS10M12), EC 2.3.1.41
   10-methyl-dodecanoyl-ACP + H+ + Malonyl-[acyl-carrier protein] => 12-methyl-3-oxo-tetra-decanoyl-ACP + acyl carrier protein + CO2  (cytosol)
   Genes: HMPREF1035_RS01565 and HMPREF1035_RS01595
   MetaNetX MNXR47558

44. 12-methyl-3-oxo-tetra-decanoyl-ACPNADP+ oxidoreductase (3OAR12M14), EC 1.1.1.100
   12-methyl-3-oxo-tetra-decanoyl-ACP + H+ + NADPH <=> 12-methyl-3-hydroxy-tetra-decanoyl-ACP + NADP+  (cytosol)
   Genes: HMPREF1035_RS01580
   MetaNetX MNXR27650

45. 12-methyl-3-hydroxy-tetra-decanoyl-ACP hydro-lyase (3HAD12M14), EC 4.2.1.59
   12-methyl-3-hydroxy-tetra-decanoyl-ACP => 12-methyl-trans-tetra-dec-2-enoyl-ACP + H2O  (cytosol)
   MetaNetX MNXR27651

46. 12-methyl-trans-tetra-dec-2-enoyl-ACPNAD+ oxidoreductase (A-specific) (EAR12M14x), EC 1.3.1.9
   12-methyl-trans-tetra-dec-2-enoyl-ACP + H+ + NADH => 12-methyl-tetra-decanoyl-ACP + NAD+  (cytosol)
   MetaNetX MNXR27711

47. 12-methyl-tetra-decanoyl-ACPmalonyl-[acyl-carrier-protein] C-acyltransferase (decarboxylating) (3OAS12M14), EC 2.3.1.41
   12-methyl-tetra-decanoyl-ACP + H+ + Malonyl-[acyl-carrier protein] => 14-methyl-3-oxo-hexa-decanoyl-ACP + acyl carrier protein + CO2  (cytosol)
   Genes: HMPREF1035_RS01565 and HMPREF1035_RS01595
   MetaNetX MNXR47559

48. 14-methyl-3-oxo-hexa-decanoyl-ACPNADP+ oxidoreductase (3OAR14M16), EC 1.1.1.100
   14-methyl-3-oxo-hexa-decanoyl-ACP + H+ + NADPH <=> 14-methyl-3-hydroxy-hexa-decanoyl-ACP + NADP+  (cytosol)
   Genes: HMPREF1035_RS01580
   MetaNetX MNXR27654

49. 14-methyl-3-hydroxy-hexa-decanoyl-ACP hydro-lyase (3HAD14M16), EC 4.2.1.59
   14-methyl-3-hydroxy-hexa-decanoyl-ACP => 14-methyl-trans-hexa-dec-2-enoyl-ACP + H2O  (cytosol)
   MetaNetX MNXR27655

50. 14-methyl-trans-hexa-dec-2-enoyl-ACPNAD+ oxidoreductase (A-specific) (EAR14M16x), EC 1.3.1.9
   14-methyl-trans-hexa-dec-2-enoyl-ACP + H+ + NADH => 14-methyl-hexa-decanoyl-ACP + NAD+  (cytosol)
   MetaNetX MNXR27712

51. 11-methyl-dodecanoyl-ACPmalonyl-[acyl-carrier-protein] C-acyltransferase (decarboxylating) (3OAS11M12), EC 2.3.1.41
   11-methyl-dodecanoyl-ACP + H+ + Malonyl-[acyl-carrier protein] => 13-methyl-3-oxo-tetra-decanoyl-ACP + acyl carrier protein + CO2  (cytosol)
   Genes: HMPREF1035_RS01595 and HMPREF1035_RS01565
   MetaNetX MNXR47565

52. 13-methyl-3-oxo-tetra-decanoyl-ACPNADP+ oxidoreductase (3OAR13M14), EC 1.1.1.100
   13-methyl-3-oxo-tetra-decanoyl-ACP + H+ + NADPH <=> 13-methyl-3-hydroxy-tetra-decanoyl-ACP + NADP+  (cytosol)
   Genes: HMPREF1035_RS01580
   MetaNetX MNXR27675

53. 13-methyl-3-hydroxy-tetra-decanoyl-ACP hydro-lyase (3HAD13M14), EC 4.2.1.59
   13-methyl-3-hydroxy-tetra-decanoyl-ACP => 13-methyl-trans-tetra-dec-2-enoyl-ACP + H2O  (cytosol)
   MetaNetX MNXR27676

54. 13-methyl-trans-tetra-dec-2-enoyl-ACPNAD+ oxidoreductase (A-specific) (EAR13M14x), EC 1.3.1.9
   13-methyl-trans-tetra-dec-2-enoyl-ACP + H+ + NADH => 13-methyl-tetra-decanoyl-ACP + NAD+  (cytosol)
   MetaNetX MNXR27717

55. 13-methyl-tetra-decanoyl-ACPmalonyl-[acyl-carrier-protein] C-acyltransferase (decarboxylating) (3OAS13M14), EC 2.3.1.41
   13-methyl-tetra-decanoyl-ACP + H+ + Malonyl-[acyl-carrier protein] => 15-methyl-3-oxo-hexa-decanoyl-ACP + acyl carrier protein + CO2  (cytosol)
   Genes: HMPREF1035_RS01565 and HMPREF1035_RS01595
   MetaNetX MNXR47566

56. 15-methyl-3-oxo-hexa-decanoyl-ACPNADP+ oxidoreductase (3OAR15M16), EC 1.1.1.100
   15-methyl-3-oxo-hexa-decanoyl-ACP + H+ + NADPH <=> 15-methyl-3-hydroxy-hexa-decanoyl-ACP + NADP+  (cytosol)
   Genes: HMPREF1035_RS01580
   MetaNetX MNXR27679

57. 15-methyl-3-hydroxy-hexa-decanoyl-ACP hydro-lyase (3HAD15M16), EC 4.2.1.59
   15-methyl-3-hydroxy-hexa-decanoyl-ACP => 15-methyl-trans-hexa-dec-2-enoyl-ACP + H2O  (cytosol)
   MetaNetX MNXR27680

58. 15-methyl-trans-hexa-dec-2-enoyl-ACPNAD+ oxidoreductase (A-specific) (EAR15M16x), EC 1.3.1.9
   15-methyl-trans-hexa-dec-2-enoyl-ACP + H+ + NADH => 15-methyl-hexa-decanoyl-ACP + NAD+  (cytosol)
   MetaNetX MNXR27718

59. 12-methyl-tridecanoyl-ACPmalonyl-[acyl-carrier-protein] C-acyltransferase (decarboxylating) (3OAS12M13), EC 2.3.1.41
   12-methyl-tridecanoyl-ACP + H+ + Malonyl-[acyl-carrier protein] => 14-methyl-3-oxo-pentadecanoyl-ACP + acyl carrier protein + CO2  (cytosol)
   Genes: HMPREF1035_RS01565 and HMPREF1035_RS01595
   MetaNetX MNXR47573

60. 14-methyl-3-oxo-pentadecanoyl-ACPNADP+ oxidoreductase (3OAR14M15), EC 1.1.1.100
   14-methyl-3-oxo-pentadecanoyl-ACP + H+ + NADPH <=> 14-methyl-3-hydroxy-pentadecanoyl-ACP + NADP+  (cytosol)
   Genes: HMPREF1035_RS01580
   MetaNetX MNXR27704

61. 2-methylpropionyl-ACPmalonyl-[acyl-carrier-protein] C-acyltransferase (decarboxylating) (3OAS2M3), EC 2.3.1.41
   2-methylpropionyl-ACP,isobutyryl-ACP + H+ + Malonyl-[acyl-carrier protein] => 4-methyl-3-oxo-pentanoyl-ACP + acyl carrier protein + CO2  (cytosol)
   Genes: HMPREF1035_RS01565 and HMPREF1035_RS01595
   MetaNetX MNXR47568

62. 4-methyl-3-oxo-pentanoyl-ACPNADP+ oxidoreductase (3OAR4M5), EC 1.1.1.100
   4-methyl-3-oxo-pentanoyl-ACP + H+ + NADPH <=> 4-methyl-3-hydroxy-pentanoyl-ACP + NADP+  (cytosol)
   Genes: HMPREF1035_RS01580
   MetaNetX MNXR27684

63. 3-methylbutanoyl-ACPmalonyl-[acyl-carrier-protein] C-acyltransferase (decarboxylating) (3OAS3M4), EC 2.3.1.41
   3-methylbutanoyl-ACP,isovaleryl-ACP + H+ + Malonyl-[acyl-carrier protein] => 5-methyl-3-oxo-hexanoyl-ACP + acyl carrier protein + CO2  (cytosol)
   Genes: HMPREF1035_RS01595 and HMPREF1035_RS01565
   MetaNetX MNXR47561

64. 5-methyl-3-oxo-hexanoyl-ACPNADP+ oxidoreductase (3OAR5M6), EC 1.1.1.100
   5-methyl-3-oxo-hexanoyl-ACP + H+ + NADPH <=> 5-methyl-3-hydroxy-hexanoyl-ACP + NADP+  (cytosol)
   Genes: HMPREF1035_RS01580
   MetaNetX MNXR27659

65. 5-methyl-3-hydroxy-hexanoyl-ACP hydro-lyase (3HAD5M6), EC 4.2.1.59
   5-methyl-3-hydroxy-hexanoyl-ACP => 5-methyl-trans-hex-2-enoyl-ACP + H2O  (cytosol)
   MetaNetX MNXR27660

66. 5-methyl-trans-hex-2-enoyl-ACPNAD+ oxidoreductase (A-specific) (EAR5M6x), EC 1.3.1.9
   5-methyl-trans-hex-2-enoyl-ACP + H+ + NADH => 5-methyl-hexanoyl-ACP + NAD+  (cytosol)
   MetaNetX MNXR27713

67. 5-methyl-hexanoyl-ACPmalonyl-[acyl-carrier-protein] C-acyltransferase (decarboxylating) (3OAS5M6), EC 2.3.1.41
   5-methyl-hexanoyl-ACP + H+ + Malonyl-[acyl-carrier protein] => 7-methyl-3-oxo-octanoyl-ACP + acyl carrier protein + CO2  (cytosol)
   Genes: HMPREF1035_RS01565 and HMPREF1035_RS01595
   MetaNetX MNXR47562

68. 7-methyl-3-oxo-octanoyl-ACPNADP+ oxidoreductase (3OAR7M8), EC 1.1.1.100
   7-methyl-3-oxo-octanoyl-ACP + H+ + NADPH <=> 7-methyl-3-hydroxy-octanoyl-ACP + NADP+  (cytosol)
   Genes: HMPREF1035_RS01580
   MetaNetX MNXR27663

69. 7-methyl-3-hydroxy-octanoyl-ACP hydro-lyase (3HAD7M8), EC 4.2.1.59
   7-methyl-3-hydroxy-octanoyl-ACP => 7-methyl-trans-oct-2-enoyl-ACP + H2O  (cytosol)
   MetaNetX MNXR27664

70. 7-methyl-trans-oct-2-enoyl-ACPNAD+ oxidoreductase (A-specific) (EAR7M8x), EC 1.3.1.9
   7-methyl-trans-oct-2-enoyl-ACP + H+ + NADH => 7-methyl-octanoyl-ACP + NAD+  (cytosol)
   MetaNetX MNXR27714

71. 7-methyl-octanoyl-ACPmalonyl-[acyl-carrier-protein] C-acyltransferase (decarboxylating) (3OAS7M8), EC 2.3.1.41
   7-methyl-octanoyl-ACP + H+ + Malonyl-[acyl-carrier protein] => 9-methyl-3-oxo-decanoyl-ACP + acyl carrier protein + CO2  (cytosol)
   Genes: HMPREF1035_RS01595 and HMPREF1035_RS01565
   MetaNetX MNXR47563

72. 9-methyl-3-oxo-decanoyl-ACPNADP+ oxidoreductase (3OAR9M10), EC 1.1.1.100
   9-methyl-3-oxo-decanoyl-ACP + H+ + NADPH <=> 9-methyl-3-hydroxy-decanoyl-ACP + NADP+  (cytosol)
   Genes: HMPREF1035_RS01580
   MetaNetX MNXR27667

73. 9-methyl-3-hydroxy-decanoyl-ACP hydro-lyase (3HAD9M10), EC 4.2.1.59
   9-methyl-3-hydroxy-decanoyl-ACP => 9-methyl-trans-dec-2-enoyl-ACP + H2O  (cytosol)
   MetaNetX MNXR27668

74. 9-methyl-trans-dec-2-enoyl-ACPNAD+ oxidoreductase (A-specific) (EAR9M10x), EC 1.3.1.9
   9-methyl-trans-dec-2-enoyl-ACP + H+ + NADH => 9-methyl-decanoyl-ACP + NAD+  (cytosol)
   MetaNetX MNXR27715

75. 9-methyl-decanoyl-ACPmalonyl-[acyl-carrier-protein] C-acyltransferase (decarboxylating) (3OAS9M10), EC 2.3.1.41
   9-methyl-decanoyl-ACP + H+ + Malonyl-[acyl-carrier protein] => 11-methyl-3-oxo-dodecanoyl-ACP + acyl carrier protein + CO2  (cytosol)
   Genes: HMPREF1035_RS01565 and HMPREF1035_RS01595
   MetaNetX MNXR47564

76. 11-methyl-3-oxo-dodecanoyl-ACPNADP+ oxidoreductase (3OAR11M12), EC 1.1.1.100
   11-methyl-3-oxo-dodecanoyl-ACP + H+ + NADPH <=> 11-methyl-3-hydroxy-dodecanoyl-ACP + NADP+  (cytosol)
   Genes: HMPREF1035_RS01580
   MetaNetX MNXR27671

77. 11-methyl-3-hydroxy-dodecanoyl-ACP hydro-lyase (3HAD11M12), EC 4.2.1.59
   11-methyl-3-hydroxy-dodecanoyl-ACP => 11-methyl-trans-dodec-2-enoyl-ACP + H2O  (cytosol)
   MetaNetX MNXR27672

78. 11-methyl-trans-dodec-2-enoyl-ACPNAD+ oxidoreductase (A-specific) (EAR11M12x), EC 1.3.1.9
   11-methyl-trans-dodec-2-enoyl-ACP + H+ + NADH => 11-methyl-dodecanoyl-ACP + NAD+  (cytosol)
   MetaNetX MNXR27716

79. 4-methyl-3-oxo-hexanoyl-ACPmalonyl-[acyl-carrier-protein] C-acyltransferase (decarboxylating) (3OAS4M3O6), EC 2.3.1.41
   2-methylbutanoyl-ACP,2-methylbutyryl-ACP + H+ + Malonyl-[acyl-carrier protein] => 4-methyl-3-oxo-hexanoyl-ACP + acyl carrier protein + CO2  (cytosol)
   Genes: HMPREF1035_RS01565 and HMPREF1035_RS01595
   MetaNetX MNXR47554

80. 4-methyl-3-oxo-hexanoyl-ACPNADP+ oxidoreductase (3OAR4M6), EC 1.1.1.100
   4-methyl-3-oxo-hexanoyl-ACP + H+ + NADPH <=> 4-methyl-3-hydroxy-hexanoyl-ACP + NADP+  (cytosol)
   Genes: HMPREF1035_RS01580
   MetaNetX MNXR27634

81. 4-methyl-3-hydroxy-hexanoyl-ACP hydro-lyase (3HAD4M6), EC 4.2.1.59
   4-methyl-3-hydroxy-hexanoyl-ACP => 4-methyl-trans-hex-2-enoyl-ACP + H2O  (cytosol)
   MetaNetX MNXR27635

82. 4-methyl-trans-hex-2-enoyl-ACPNAD+ oxidoreductase (A-specific) (EAR4M6x), EC 1.3.1.9
   4-methyl-trans-hex-2-enoyl-ACP + H+ + NADH => 4-methyl-hexanoyl-ACP + NAD+  (cytosol)
   MetaNetX MNXR27707

83. 4-methyl-hexanoyl-ACPmalonyl-[acyl-carrier-protein] C-acyltransferase (decarboxylating) (3OAS4M6), EC 2.3.1.41
   4-methyl-hexanoyl-ACP + H+ + Malonyl-[acyl-carrier protein] => 6-methyl-3-oxo-octanoyl-ACP + acyl carrier protein + CO2  (cytosol)
   Genes: HMPREF1035_RS01595 and HMPREF1035_RS01565
   MetaNetX MNXR47555

84. 6-methyl-3-oxo-octanoyl-ACPNADP+ oxidoreductase (3OAR6M8), EC 1.1.1.100
   6-methyl-3-oxo-octanoyl-ACP + H+ + NADPH <=> 6-methyl-3-hydroxy-octanoyl-ACP + NADP+  (cytosol)
   Genes: HMPREF1035_RS01580
   MetaNetX MNXR27638

85. 6-methyl-3-hydroxy-octanoyl-ACP hydro-lyase (3HAD6M8), EC 4.2.1.59
   6-methyl-3-hydroxy-octanoyl-ACP => 6-methyl-trans-oct-2-enoyl-ACP + H2O  (cytosol)
   MetaNetX MNXR27639

86. 6-methyl-trans-oct-2-enoyl-ACPNAD+ oxidoreductase (A-specific) (EAR6M8x), EC 1.3.1.9
   6-methyl-trans-oct-2-enoyl-ACP + H+ + NADH => 6-methyl-octanoyl-ACP + NAD+  (cytosol)
   MetaNetX MNXR27708

87. 6-methyl-octanoyl-ACPmalonyl-[acyl-carrier-protein] C-acyltransferase (decarboxylating) (3OAS6M8), EC 2.3.1.41
   6-methyl-octanoyl-ACP + H+ + Malonyl-[acyl-carrier protein] => 8-methyl-3-oxo-decanoyl-ACP + acyl carrier protein + CO2  (cytosol)
   Genes: HMPREF1035_RS01565 and HMPREF1035_RS01595
   MetaNetX MNXR47556

88. 8-methyl-3-oxo-decanoyl-ACPNADP+ oxidoreductase (3OAR8M10), EC 1.1.1.100
   8-methyl-3-oxo-decanoyl-ACP + H+ + NADPH <=> 8-methyl-3-hydroxy-decanoyl-ACP + NADP+  (cytosol)
   Genes: HMPREF1035_RS01580
   MetaNetX MNXR27642

89. 8-methyl-3-hydroxy-decanoyl-ACP hydro-lyase (3HAD8M10), EC 4.2.1.59
   8-methyl-3-hydroxy-decanoyl-ACP => 8-methyl-trans-dec-2-enoyl-ACP + H2O  (cytosol)
   MetaNetX MNXR27643

90. 8-methyl-trans-dec-2-enoyl-ACPNAD+ oxidoreductase (A-specific) (EAR8M10x), EC 1.3.1.9
   8-methyl-trans-dec-2-enoyl-ACP + H+ + NADH => 8-methyl-decanoyl-ACP + NAD+  (cytosol)
   MetaNetX MNXR27709

91. 8-methyl-decanoyl-ACPmalonyl-[acyl-carrier-protein] C-acyltransferase (decarboxylating) (3OAS8M10), EC 2.3.1.41
   8-methyl-decanoyl-ACP + H+ + Malonyl-[acyl-carrier protein] => 10-methyl-3-oxo-dodecanoyl-ACP + acyl carrier protein + CO2  (cytosol)
   Genes: HMPREF1035_RS01595 and HMPREF1035_RS01565
   MetaNetX MNXR47557

92. 10-methyl-3-oxo-dodecanoyl-ACPNADP+ oxidoreductase (3OAR10M12), EC 1.1.1.100
   10-methyl-3-oxo-dodecanoyl-ACP + H+ + NADPH <=> 10-methyl-3-hydroxy-dodecanoyl-ACP + NADP+  (cytosol)
   Genes: HMPREF1035_RS01580
   MetaNetX MNXR27646

93. 10-methyl-3-hydroxy-dodecanoyl-ACP hydro-lyase (3HAD10M12), EC 4.2.1.59
   10-methyl-3-hydroxy-dodecanoyl-ACP => 10-methyl-trans-dodec-2-enoyl-ACP + H2O  (cytosol)
   MetaNetX MNXR27647

94. 10-methyl-trans-dodec-2-enoyl-ACPNAD+ oxidoreductase (A-specific) (EAR10M12x), EC 1.3.1.9
   10-methyl-trans-dodec-2-enoyl-ACP + H+ + NADH => 10-methyl-dodecanoyl-ACP + NAD+  (cytosol)
   MetaNetX MNXR27710

95. 4-methyl-pentanoyl-ACPmalonyl-[acyl-carrier-protein] C-acyltransferase (decarboxylating) (3OAS4M5), EC 2.3.1.41
   4-methyl-pentanoyl-ACP + H+ + Malonyl-[acyl-carrier protein] => 6-methyl-3-oxo-heptanoyl-ACP + acyl carrier protein + CO2  (cytosol)
   Genes: HMPREF1035_RS01595 and HMPREF1035_RS01565
   MetaNetX MNXR47569

96. 6-methyl-3-oxo-heptanoyl-ACPNADP+ oxidoreductase (3OAR6M7), EC 1.1.1.100
   6-methyl-3-oxo-heptanoyl-ACP + H+ + NADPH <=> 6-methyl-3-hydroxy-heptanoyl-ACP + NADP+  (cytosol)
   Genes: HMPREF1035_RS01580
   MetaNetX MNXR27688

97. 3-oxoacyl-[acyl-carrier-protein] synthase (n-C6:0) (3OAS60), EC 2.3.1.41
   Butyryl-ACP (n-C4:0ACP) + H+ + Malonyl-[acyl-carrier protein] => 3-Oxohexanoyl-[acyl-carrier protein] + acyl carrier protein + CO2  (cytosol)
   Genes: HMPREF1035_RS01565 and HMPREF1035_RS01595
   MetaNetX MNXR81385

98. 3-oxoacyl-[acyl-carrier-protein] reductase (n-C6:0) (3OAR60), EC 1.1.1.100
   3-Oxohexanoyl-[acyl-carrier protein] + H+ + NADPH <=> (R)-3-Hydroxyhexanoyl-[acyl-carrier protein] + NADP+  (cytosol)
   Genes: HMPREF1035_RS01580
   MetaNetX MNXR68190

99. 3-hydroxyacyl-[acyl-carrier-protein] dehydratase (n-C6:0) (3HAD60), EC 4.2.1.59
   (R)-3-Hydroxyhexanoyl-[acyl-carrier protein] => H2O + trans-Hex-2-enoyl-[acyl-carrier protein]  (cytosol)
   MetaNetX MNXR68177

100. enoyl-[acyl-carrier-protein] reductase (NADH) (n-C6:0) (EAR60x), EC 1.3.1.9
   H+ + NADH + trans-Hex-2-enoyl-[acyl-carrier protein] => Hexanoyl-ACP (n-C6:0ACP) + NAD+  (cytosol)
   MetaNetX MNXR68780

101. 3-oxoacyl-[acyl-carrier-protein] synthase (n-C8:0) (3OAS80), EC 2.3.1.41
   H+ + Hexanoyl-ACP (n-C6:0ACP) + Malonyl-[acyl-carrier protein] => 3-Oxooctanoyl-[acyl-carrier protein] + acyl carrier protein + CO2  (cytosol)
   Genes: HMPREF1035_RS01565 and HMPREF1035_RS01595
   MetaNetX MNXR81386

102. 3-oxoacyl-[acyl-carrier-protein] reductase (n-C8:0) (3OAR80), EC 1.1.1.100
   3-Oxooctanoyl-[acyl-carrier protein] + H+ + NADPH <=> (R)-3-Hydroxyoctanoyl-[acyl-carrier protein] + NADP+  (cytosol)
   Genes: HMPREF1035_RS01580
   MetaNetX MNXR68191

103. 3-hydroxyacyl-[acyl-carrier-protein] dehydratase (n-C8:0) (3HAD80), EC 4.2.1.59
   (R)-3-Hydroxyoctanoyl-[acyl-carrier protein] => H2O + trans-Oct-2-enoyl-[acyl-carrier protein]  (cytosol)
   MetaNetX MNXR68178

104. enoyl-[acyl-carrier-protein] reductase (NADH) (n-C8:0) (EAR80x), EC 1.3.1.9
   H+ + NADH + trans-Oct-2-enoyl-[acyl-carrier protein] => NAD+ + Octanoyl-ACP (n-C8:0ACP)  (cytosol)
   MetaNetX MNXR68782

105. 6-methyl-heptanoyl-ACPmalonyl-[acyl-carrier-protein] C-acyltransferase (decarboxylating) (3OAS6M7), EC 2.3.1.41
   6-methyl-heptanoyl-ACP + H+ + Malonyl-[acyl-carrier protein] => 8-methyl-3-oxo-nonanoyl-ACP + acyl carrier protein + CO2  (cytosol)
   Genes: HMPREF1035_RS01595 and HMPREF1035_RS01565
   MetaNetX MNXR47570

106. 8-methyl-3-oxo-nonanoyl-ACPNADP+ oxidoreductase (3OAR8M9), EC 1.1.1.100
   8-methyl-3-oxo-nonanoyl-ACP + H+ + NADPH <=> 8-methyl-3-hydroxy-nonanoyl-ACP + NADP+  (cytosol)
   Genes: HMPREF1035_RS01580
   MetaNetX MNXR27692

107. 8-methyl-nonanoyl-ACPmalonyl-[acyl-carrier-protein] C-acyltransferase (decarboxylating) (3OAS8M9), EC 2.3.1.41
   8-methyl-nonanoyl-ACP + H+ + Malonyl-[acyl-carrier protein] => 10-methyl-3-oxo-undecanoyl-ACP + acyl carrier protein + CO2  (cytosol)
   Genes: HMPREF1035_RS01595 and HMPREF1035_RS01565
   MetaNetX MNXR47571

108. 10-methyl-3-oxo-undecanoyl-ACPNADP+ oxidoreductase (3OAR10M11), EC 1.1.1.100
   10-methyl-3-oxo-undecanoyl-ACP + H+ + NADPH <=> 10-methyl-3-hydroxy-undecanoyl-ACP + NADP+  (cytosol)
   Genes: HMPREF1035_RS01580
   MetaNetX MNXR27696

109. beta-ketoacyl-ACP synthase (KAS14), EC 2.3.1.41
   Acetyl-ACP + H+ + Malonyl-[acyl-carrier protein] => acyl carrier protein + Acetoacetyl-ACP + CO2  (cytosol)
   Genes: HMPREF1035_RS01565 and HMPREF1035_RS01595
   MetaNetX MNXR83172

110. 3-oxoacyl-[acyl-carrier-protein] reductase (n-C4:0) (3OAR40), EC 1.1.1.100
   Acetoacetyl-ACP + H+ + NADPH <=> (3R)-3-Hydroxyacyl-[acyl-carrier protein] + NADP+  (cytosol)
   Genes: HMPREF1035_RS01580
   MetaNetX MNXR74285

111. 3-hydroxyacyl-[acyl-carrier-protein] dehydratase (n-C4:0) (3HAD40), EC 4.2.1.59
   (3R)-3-Hydroxyacyl-[acyl-carrier protein] => But-2-enoyl-[acyl-carrier protein] + H2O  (cytosol)
   MetaNetX MNXR71008

112. enoyl-[acyl-carrier-protein] reductase (NADH) (n-C4:0) (EAR40x), EC 1.3.1.9
   But-2-enoyl-[acyl-carrier protein] + H+ + NADH => Butyryl-ACP (n-C4:0ACP) + NAD+  (cytosol)